One subsystem of eciML1515_PRESTO (HanhanXioyoge/ECOMAP), a genome-scale metabolic model of Escherichia coli str. K-12 substr. MG1655: 3 reactions and 4 genes.
The model file names no subsystems; reactions are grouped by the subsystem or pathway that their identifiers have in BiGG, VMH, KEGG or MetaCyc, so a group may be only a fragment of its pathway.

reaction | equation | compartment | EC | gene rule | PMID
Glutaminase | L-Glutamine [periplasm] + H2O [periplasm] + 9.66385 prot_P00805 [cytosol] → L-Glutamate [periplasm] + Ammonium [periplasm] | several | 6.3.5.2, 4.3.3.6, 6.3.5.5, 1.4.7.1, 6.3.5.4, 3.5.1.2, 6.3.4.2, 1.4.1.13, 3.5.1.38 | ansB | -
Glutamine synthetase | ATP + L-Glutamate + Ammonium + 0.94321 prot_P0A9C5 → ADP + L-Glutamine + H+ + Phosphate | cytosol | 6.3.1.2 | glnA | -
Glutamate synthase (NADPH) | 2-Oxoglutarate + L-Glutamine + H+ + Nicotinamide adenine dinucleotide phosphate - reduced + 0.129848 prot_P09831 + 0.0413605 prot_P09832 → 2 L-Glutamate + Nicotinamide adenine dinucleotide phosphate | cytosol | 1.4.1.13 | gltD and gltB | -

Genes: glnA, ansB, gltD, gltB

Subsystem: Glutamate metabolism